One subsystem of AGORA2 Streptococcus mutans KK23, a genome-scale metabolic model of Streptococcus mutans KK23, version 2.01: 9 reactions and 16 genes.

- 2-Hydroxybutyrate + NAD+ ⇌ 2-Oxobutanoate + H+ + NADH in the cytosol. 2-Hydroxybutyrate:NAD+ Oxidoreductase (EC 1.1.1.27), encoded by I6L88_RS03870 [WP_002262228.1] or D818_RS05365.
- 2-Oxobutanoate + CoA → Formate + Propanoyl-CoA in the cytosol. 2-Oxobutanoate formate lyase (EC 2.3.1.54), encoded by D818_RS01690 or D818_RS02565.
- phosphate + Propanoyl-CoA → CoA + Propanoyl phosphate in the cytosol. Phosphate acetyltransferase (EC 2.3.1.8), encoded by pta [WP_002267685.1] or D818_RS04960.
- ADP + Propanoyl phosphate ⇌ ATP + Propionate in the cytosol. Propionate kinase (EC 2.7.2.1), encoded by D818_RS02240 or WP_002310975.1 or D818_RS08530 or WP_002265895.1.
- (S)-methylmalonyl-CoA(5-) + Pyruvate ⇌ Oxaloacetate + Propanoyl-CoA in the cytosol. S 2 Methyl 3 oxopropanoyl CoA pyruvate carboxyltransferase, encoded by D818_RS04170 or WP_002266246.1.
- Malonyl-CoA + Pyruvate ⇌ Acetyl-CoA + Oxaloacetate in the cytosol. Malonyl CoA pyruvate carboxytransferase, encoded by WP_002266246.1 or D818_RS04170.
- Acetoacetate + ATP + CoA → Acetoacetyl-CoA + AMP + Diphosphate in the cytosol. Acetoacetyl Coenzyme A:Acetate Coa-Transferase (EC 6.2.1.16), encoded by unknown gene and D818_RS01260.
- ATP + H+ + Isobutyrate, 2-Methylpropanoate ⇌ 2-Methylpropanoyl phosphate + ADP in the cytosol. ATP:branched-chain-fatty-acid 1-phosphotransferase, encoded by WP_002287339.1.
- CoA + 3-oxopropanoate + NADP+ ⇌ H+ + Malonyl-CoA + NADPH in the cytosol. 3-Oxopropanoate:NADP+ oxidoreductase (decarboxylating, CoA-acetylating), encoded by D818_RS04735 or WP_002309553.1.

Genes: I6L88_RS03870, D818_RS05365, D818_RS01260, WP_002287339.1, WP_002266246.1, D818_RS04170, D818_RS04735, WP_002309553.1, D818_RS01690, D818_RS02565, D818_RS02240, WP_002310975.1, D818_RS08530, WP_002265895.1, pta, D818_RS04960

Subsystem: Propanoate metabolism